# Microbial metabolism in diverse environments - Armigeres subalbatus
KEGG pathway asua01120
Organism: Armigeres subalbatus (Eukaryotes > Animals > Insects > Diptera)
Genes are placed on KEGG's reference pathway by orthology. The organism may not use every step.
Class: Pathway map

Pentose phosphate pathway (Pentose phosphate cycle) (module M00004, complete in this genome):
1) beta-D-Glucose 6-phosphate <=> D-Glucono-1,5-lactone 6-phosphate. beta-D-Glucose 6-phosphate + NADP+ <=> D-Glucono-1,5-lactone 6-phosphate + NADPH + H+ (R02736, EC 1.1.1.363, 1.1.1.49). Catalysed by glucose-6-phosphate 1-dehydrogenase: Zw (134226261). Alternatively: beta-D-Glucose 6-phosphate + NAD+ <=> D-Glucono-1,5-lactone 6-phosphate + NADH + H+ (R10907, EC 1.1.1.363). Catalysed by glucose-6-phosphate 1-dehydrogenase: Zw.
2) D-Glucono-1,5-lactone 6-phosphate <=> 6-Phospho-D-gluconate. D-Glucono-1,5-lactone 6-phosphate + H2O <=> 6-Phospho-D-gluconate (R02035, EC 3.1.1.31). Catalysed by 6-phosphogluconolactonase: 134220879.
3) 6-Phospho-D-gluconate <=> D-Ribulose 5-phosphate. 6-Phospho-D-gluconate + NADP+ <=> D-Ribulose 5-phosphate + CO2 + NADPH + H+ (R01528, EC 1.1.1.44). Catalysed by 6-phosphogluconate dehydrogenase: Pgd (134224223). Alternatively: 6-Phospho-D-gluconate + NAD+ <=> D-Ribulose 5-phosphate + CO2 + NADH + H+ (R10221, EC 1.1.1.343). Catalysed by 6-phosphogluconate dehydrogenase: Pgd.
4) D-Ribulose 5-phosphate <=> D-Xylulose 5-phosphate (R01529, EC 5.1.3.1). Catalysed by ribulose-phosphate 3-epimerase: Rpe (134214683).
5) From the product of step 3: D-Ribulose 5-phosphate <=> D-Ribose 5-phosphate. D-Ribose 5-phosphate <=> D-Ribulose 5-phosphate (R01056, EC 5.3.1.6). Catalysed by ribose 5-phosphate isomerase A: Rpi (134224856).
6) D-Ribose 5-phosphate + D-Xylulose 5-phosphate <=> Sedoheptulose 7-phosphate + D-Glyceraldehyde 3-phosphate. Sedoheptulose 7-phosphate + D-Glyceraldehyde 3-phosphate <=> D-Ribose 5-phosphate + D-Xylulose 5-phosphate (R01641, EC 2.2.1.1). Catalysed by transketolase: 134227447.
7) Sedoheptulose 7-phosphate + D-Glyceraldehyde 3-phosphate <=> D-Erythrose 4-phosphate + D-Fructose 6-phosphate (R08575, EC 2.2.1.2). Catalysed by transaldolase: Taldo (134227118).
8) D-Erythrose 4-phosphate + D-Xylulose 5-phosphate <=> D-Fructose 6-phosphate + D-Glyceraldehyde 3-phosphate. D-Fructose 6-phosphate + D-Glyceraldehyde 3-phosphate <=> D-Erythrose 4-phosphate + D-Xylulose 5-phosphate (R01067, EC 2.2.1.1). Catalysed by transketolase: 134227447.
9) D-Fructose 6-phosphate <=> alpha-D-Glucose 6-phosphate. alpha-D-Glucose 6-phosphate <=> D-Fructose 6-phosphate (R13199, EC 5.3.1.9). Catalysed by glucose-6-phosphate isomerase: Pgi (134225242).
10) alpha-D-Glucose 6-phosphate <=> beta-D-Glucose 6-phosphate (R02739, EC 5.1.3.15, 5.3.1.9). Catalysed by glucose-6-phosphate 1-epimerase: 134212830; glucose-6-phosphate isomerase: Pgi.

Reductive pentose phosphate cycle (Calvin cycle) (module M00165, partly present):
1) CO2 + D-Ribulose 1,5-bisphosphate <=> 3-Phospho-D-glycerate. Reaction R00024. No gene is listed for this step.
2) 3-Phospho-D-glycerate <=> 3-Phospho-D-glyceroyl phosphate. ATP + 3-Phospho-D-glycerate <=> ADP + 3-Phospho-D-glyceroyl phosphate (R01512, EC 2.7.2.3). Catalysed by phosphoglycerate kinase: Pgk (134212305).
3) 3-Phospho-D-glyceroyl phosphate <=> D-Glyceraldehyde 3-phosphate. D-Glyceraldehyde 3-phosphate + Orthophosphate + NAD+ <=> 3-Phospho-D-glyceroyl phosphate + NADH + H+ (R01061, EC 1.2.1.12). Catalysed by glyceraldehyde 3-phosphate dehydrogenase (phosphorylating): 134212435, 134225084.
4) D-Glyceraldehyde 3-phosphate <=> Glycerone phosphate (R01015, EC 5.3.1.1). Catalysed by triosephosphate isomerase (TIM): 134202772, 134227641.
5) D-Glyceraldehyde 3-phosphate + Glycerone phosphate <=> D-Fructose 1,6-bisphosphate. D-Fructose 1,6-bisphosphate <=> Glycerone phosphate + D-Glyceraldehyde 3-phosphate (R01068, EC 4.1.2.13). Catalysed by fructose-bisphosphate aldolase, class I: 134220953.
6) D-Fructose 1,6-bisphosphate <=> D-Fructose 6-phosphate. Reaction R00762. No gene is listed for this step.
7) D-Fructose 6-phosphate + D-Glyceraldehyde 3-phosphate <=> D-Erythrose 4-phosphate + D-Xylulose 5-phosphate. Reaction R01067 (134227447), as in step 8 of module M00004.
8) D-Erythrose 4-phosphate + Glycerone phosphate <=> Sedoheptulose 1,7-bisphosphate. Sedoheptulose 1,7-bisphosphate <=> Glycerone phosphate + D-Erythrose 4-phosphate (R01829, EC 4.1.2.13). Catalysed by fructose-bisphosphate aldolase, class I: 134220953.
9) From the product of step 7: D-Erythrose 4-phosphate + D-Fructose 6-phosphate <=> Sedoheptulose 7-phosphate + D-Glyceraldehyde 3-phosphate. Reaction R08575 (Taldo), as in step 7 of module M00004.
10) From the product of step 8: Sedoheptulose 1,7-bisphosphate <=> Sedoheptulose 7-phosphate. Reaction R01845. No gene is listed for this step.
11) Sedoheptulose 7-phosphate + D-Glyceraldehyde 3-phosphate <=> D-Ribose 5-phosphate + D-Xylulose 5-phosphate. Reaction R01641 (134227447), as in step 6 of module M00004.
12) D-Ribose 5-phosphate <=> D-Ribulose 5-phosphate. Reaction R01056 (Rpi), as in step 5 of module M00004.
13) From the product of step 11: D-Xylulose 5-phosphate <=> D-Ribulose 5-phosphate. Reaction R01529 (Rpe), as in step 4 of module M00004.
14) D-Ribulose 5-phosphate <=> D-Ribulose 1,5-bisphosphate. Reaction R01523. No gene is listed for this step.

Further reactions:
- Acetyl-CoA <=> Malonyl-CoA. ATP + Acetyl-CoA + HCO3- <=> ADP + Orthophosphate + Malonyl-CoA (R00742, EC 6.4.1.2). Catalysed by acetyl-CoA carboxylase / biotin carboxylase 1: ACC (134210911).
- 3-Hydroxypropionyl-CoA <=> Propenoyl-CoA. 3-Hydroxypropionyl-CoA <=> Propenoyl-CoA + H2O (R03045, EC 4.2.1.17). Catalysed by enoyl-CoA hydratase: Echs1 (134227582); enoyl-CoA hydratase / long-chain 3-hydroxyacyl-CoA dehydrogenase: Mtpalpha (134212155).
- Succinate <=> Fumarate. Quinone + Succinate <=> Hydroquinone + Fumarate (R02164, EC 1.3.5.1). Catalysed by succinate dehydrogenase (ubiquinone) flavoprotein subunit: 134225068; succinate dehydrogenase (ubiquinone) iron-sulfur subunit: SdhB (134218389); succinate dehydrogenase (ubiquinone) cytochrome b560 subunit: 134224673; succinate dehydrogenase (ubiquinone) membrane anchor subunit: SdhD (134206877).
- Fumarate <=> (S)-Malate. (S)-Malate <=> Fumarate + H2O (R01082, EC 4.2.1.2). Catalysed by fumarate hydratase, class II: 134227343.
- Crotonoyl-CoA <=> (S)-3-Hydroxybutanoyl-CoA. (S)-3-Hydroxybutanoyl-CoA <=> Crotonoyl-CoA + H2O (R03026, EC 4.2.1.17). Catalysed by enoyl-CoA hydratase: Echs1; enoyl-CoA hydratase / long-chain 3-hydroxyacyl-CoA dehydrogenase: Mtpalpha.
- (S)-3-Hydroxybutanoyl-CoA <=> Acetoacetyl-CoA. (S)-3-Hydroxybutanoyl-CoA + NAD+ <=> Acetoacetyl-CoA + NADH + H+ (R01975, EC 1.1.1.35). Catalysed by 3-hydroxyacyl-CoA dehydrogenase: 134223523.
- Acetoacetyl-CoA <=> Acetyl-CoA. 2 Acetyl-CoA <=> CoA + Acetoacetyl-CoA (R00238, EC 2.3.1.9). Catalysed by acetyl-CoA C-acetyltransferase: 134202644, Acat1 (134224004), 134226149.
- Pyruvate <=> Oxaloacetate. ATP + Pyruvate + HCO3- <=> ADP + Orthophosphate + Oxaloacetate (R00344, EC 6.4.1.1). Catalysed by pyruvate carboxylase: PCB (134228009).
- Oxaloacetate <=> (S)-Malate. (S)-Malate + NAD+ <=> Oxaloacetate + NADH + H+ (R00342, EC 1.1.1.37). Catalysed by malate dehydrogenase: Mdh1 (134213859); malate dehydrogenase: Mdh2 (134224729).
- 2-Oxoglutarate <=> Isocitrate. Isocitrate + NADP+ <=> 2-Oxoglutarate + CO2 + NADPH + H+ (R00267, EC 1.1.1.42). Catalysed by isocitrate dehydrogenase: 134205373, Idh (134208666).
- Isocitrate <=> cis-Aconitate. Isocitrate <=> cis-Aconitate + H2O (R01900, EC 4.2.1.3). Catalysed by aconitate hydratase: 134212989, 134217581.
- cis-Aconitate <=> Citrate. Citrate <=> cis-Aconitate + H2O (R01325, EC 4.2.1.3). Catalysed by aconitate hydratase: 134212989, 134217581.
- Citrate <=> Acetyl-CoA. ATP + Citrate + CoA <=> ADP + Orthophosphate + Acetyl-CoA + Oxaloacetate (R00352, EC 2.3.3.8). Catalysed by ATP citrate (pro-S)-lyase: ATPCL (134212395).
- Oxaloacetate + Acetyl-CoA <=> Citrate. Citrate + CoA <=> Acetyl-CoA + H2O + Oxaloacetate (R00351, EC 2.3.3.1). Catalysed by citrate synthase: kdn (134224994).
- Isocitrate <=> Oxalosuccinate. Isocitrate + NADP+ <=> Oxalosuccinate + NADPH + H+ (R01899, EC 1.1.1.42). Catalysed by isocitrate dehydrogenase: 134205373, Idh.
- Oxalosuccinate <=> 2-Oxoglutarate. Oxalosuccinate <=> 2-Oxoglutarate + CO2 (R00268, EC 1.1.1.42). Catalysed by isocitrate dehydrogenase: 134205373, Idh.
- 2-Oxoglutarate <=> L-Glutamate. L-Glutamate + NADP+ + H2O <=> 2-Oxoglutarate + Ammonia + NADPH + H+ (R00248, EC 1.4.1.3). Catalysed by glutamate dehydrogenase (NAD(P)+): Gdh (134204520), bb8 (134220090).
- Glutaryl-CoA <=> Crotonoyl-CoA. Glutaryl-CoA + Electron-transferring flavoprotein <=> Crotonoyl-CoA + Reduced electron-transferring flavoprotein + CO2 (R02488, EC 1.3.8.6). Catalysed by glutaryl-CoA dehydrogenase: 134212667.
- Glycine <=> L-Serine. 5,10-Methylenetetrahydrofolate + Glycine + H2O <=> Tetrahydrofolate + L-Serine (R00945, EC 2.1.2.1). Catalysed by glycine hydroxymethyltransferase: Shmt (134205813).
- L-Serine <=> Hydroxypyruvate. L-Serine + Glyoxylate <=> Hydroxypyruvate + Glycine (R00588, EC 2.6.1.45). Catalysed by alanine-glyoxylate transaminase / serine-glyoxylate transaminase / serine-pyruvate transaminase: 134222648, Agxt (134222991).
- Hydroxypyruvate <=> D-Glycerate. D-Glycerate + NAD+ <=> Hydroxypyruvate + NADH + H+ (R01388, EC 1.1.1.81). Catalysed by glyoxylate/hydroxypyruvate reductase: 134212554, 134216696, 134219380.
- D-Glycerate <=> 2-Phospho-D-glycerate. D-Glycerate + ATP <=> 2-Phospho-D-glycerate + ADP (R08572, EC 2.7.1.165). Catalysed by glycerate 2-kinase: 134216355, 134216357.
- 2-Phospho-D-glycerate <=> Phosphoenolpyruvate. 2-Phospho-D-glycerate <=> Phosphoenolpyruvate + H2O (R00658, EC 4.2.1.11). Catalysed by enolase 1/2/3: Eno (134212451).
- 5-Carboxy-2-pentenoyl-CoA <=> (3S)-3-Hydroxyadipyl-CoA. 5-Carboxy-2-pentenoyl-CoA + H2O <=> (3S)-3-Hydroxyadipyl-CoA (R06942, EC 4.2.1.17). Catalysed by enoyl-CoA hydratase: Echs1; enoyl-CoA hydratase / long-chain 3-hydroxyacyl-CoA dehydrogenase: Mtpalpha.
- (3S)-3-Hydroxyadipyl-CoA <=> 3-Oxoadipyl-CoA. (3S)-3-Hydroxyadipyl-CoA + NAD+ <=> 3-Oxoadipyl-CoA + NADH + H+ (R06941, EC 1.1.1.35). Catalysed by 3-hydroxyacyl-CoA dehydrogenase: 134223523.
- Oxaloacetate <=> L-Aspartate. L-Aspartate + 2-Oxoglutarate <=> Oxaloacetate + L-Glutamate (R00355, EC 2.6.1.1). Catalysed by aspartate aminotransferase, cytoplasmic: Got1 (134226252); aspartate aminotransferase, mitochondrial: Got2 (134212489).
- Pyruvate <=> L-Alanine. L-Alanine + 2-Oxoglutarate <=> Pyruvate + L-Glutamate (R00258, EC 2.6.1.2). Catalysed by alanine transaminase: 134205788, 134211163.
- Acetate <=> Acetyl-CoA. ATP + Acetate + CoA <=> AMP + Diphosphate + Acetyl-CoA (R00235, EC 6.2.1.1). Catalysed by acetyl-CoA synthetase: AcCoAS (134210779).
- Formate + Tetrahydrofolate <=> 10-Formyltetrahydrofolate. Tetrahydrofolate + Formate + ATP <=> ADP + Orthophosphate + 10-Formyltetrahydrofolate (R00943, EC 6.3.4.3). Catalysed by methylenetetrahydrofolate dehydrogenase (NADP+) / methenyltetrahydrofolate cyclohydrolase / formyltetrahydrofolate synthetase: pug (134205123).
- 10-Formyltetrahydrofolate <=> 5,10-Methenyltetrahydrofolate. 5,10-Methenyltetrahydrofolate + H2O <=> 10-Formyltetrahydrofolate + H+ (R01655, EC 3.5.4.9). Catalysed by methylenetetrahydrofolate dehydrogenase (NADP+) / methenyltetrahydrofolate cyclohydrolase / formyltetrahydrofolate synthetase: pug.
- 5,10-Methenyltetrahydrofolate <=> 5,10-Methylenetetrahydrofolate. 5,10-Methylenetetrahydrofolate + NADP+ <=> 5,10-Methenyltetrahydrofolate + NADPH (R01220, EC 1.5.1.5). Catalysed by methylenetetrahydrofolate dehydrogenase (NADP+) / methenyltetrahydrofolate cyclohydrolase / formyltetrahydrofolate synthetase: pug.
- (2R)-3-Sulfolactate <=> 3-Sulfopyruvate. (2R)-3-Sulfolactate + NAD+ <=> 3-Sulfopyruvate + NADH + H+ (R07136, EC 1.1.1.37). Catalysed by malate dehydrogenase: Mdh1; malate dehydrogenase: Mdh2.
- 3-Oxopropanoate <=> Acetyl-CoA. 3-Oxopropanoate + CoA + NAD+ <=> Acetyl-CoA + CO2 + NADH + H+ (R00705, EC 1.2.1.18, 1.2.1.27). Catalysed by malonate-semialdehyde dehydrogenase (acetylating) / methylmalonate-semialdehyde dehydrogenase: 134219096.
- 3-Oxopropanoate <=> Acetyl-CoA. 3-Oxopropanoate + CoA + NADP+ <=> Acetyl-CoA + CO2 + NADPH + H+ (R00706, EC 1.2.1.18). Catalysed by malonate-semialdehyde dehydrogenase (acetylating) / methylmalonate-semialdehyde dehydrogenase: 134219096.
- Glycerone <=> Glycerone phosphate. ATP + Glycerone <=> ADP + Glycerone phosphate (R01011, EC 2.7.1.29). Catalysed by triose/dihydroxyacetone kinase / FAD-AMP lyase (cyclizing): 134215613, 134216411.
- D-Fructose 6-phosphate <=> D-Fructose 1,6-bisphosphate. ATP + D-Fructose 6-phosphate <=> ADP + D-Fructose 1,6-bisphosphate (R00756, EC 2.7.1.11). Catalysed by 6-phosphofructokinase 1: Pfk (134218307).
- (S)-Malate <=> Pyruvate + CO2. (S)-Malate + NADP+ <=> Pyruvate + CO2 + NADPH + H+ (R00216, EC 1.1.1.40). Catalysed by malate dehydrogenase (oxaloacetate-decarboxylating)(NADP+): 134203001, 134203002, Men (134205583), 134208090, 134208099, 134221786, 134221793.
- Sulfate <=> Adenylyl sulfate. ATP + Sulfate <=> Diphosphate + Adenylyl sulfate (R00529, EC 2.7.7.4). Catalysed by 3'-phosphoadenosine 5'-phosphosulfate synthase: 134203710, 134225753.
- Adenylyl sulfate <=> 3'-Phosphoadenylyl sulfate. ATP + Adenylyl sulfate <=> ADP + 3'-Phosphoadenylyl sulfate (R00509, EC 2.7.1.25). Catalysed by 3'-phosphoadenosine 5'-phosphosulfate synthase: 134203710, 134225753.
- Acetaldehyde <=> Acetate. Acetaldehyde + NAD+ + H2O <=> Acetate + NADH + H+ (R00710, EC 1.2.1.3). Catalysed by aldehyde dehydrogenase (NAD+): 134211511, 134213118, 134217272, 134217273, Aldh (134223851), 134227156; aldehyde dehydrogenase family 7 member A1: Aldh7A1 (134205351).
- Acetaldehyde <=> Acetate. Acetaldehyde + NADP+ + H2O <=> Acetate + NADPH + H+ (R00711, EC 1.2.1.5). Catalysed by aldehyde dehydrogenase (NAD(P)+): 134211509.
- Glycolate <=> Glyoxylate. Glycolate + NADP+ <=> Glyoxylate + NADPH + H+ (R00465, EC 1.1.1.79). Catalysed by glyoxylate/hydroxypyruvate reductase: 134212554, 134216696, 134219380.
- Glycolate <=> Glyoxylate. Glycolate + Oxygen <=> Glyoxylate + Hydrogen peroxide (R00475, EC 1.1.3.15). Catalysed by (S)-2-hydroxy-acid oxidase: 134216914, 134219575, 134219579, 134224054.
- 3-Hydroxypropanoate <=> 3-Oxopropanoate. 3-Hydroxypropanoate + NAD+ <=> 3-Oxopropanoate + NADH + H+ (R01608, EC 1.1.1.59). Catalysed by 3-hydroxyisobutyrate/3-hydroxypropionate dehydrogenase: 134210162.
- Succinate <=> Succinyl-CoA. ITP + Succinate + CoA <=> IDP + Orthophosphate + Succinyl-CoA (R00727, EC 6.2.1.4). Catalysed by succinyl-CoA synthetase alpha subunit: Scsalpha1 (134220508); succinyl-CoA synthetase beta subunit: 134222620, 134225051, ScsbetaG (134226331).
- Fumarate + Acetoacetate <=> 4-Fumarylacetoacetate. Acetoacetate + Fumarate <=> 4-Fumarylacetoacetate + H2O (R01364, EC 3.7.1.2). Catalysed by fumarylacetoacetase: Faa (134215813).
- (S)-Malate <=> Glyoxylate. (S)-Malate + CoA <=> Acetyl-CoA + H2O + Glyoxylate (R00472, EC 2.3.3.9). Catalysed by malate synthase: 134215833.
- Pyruvate <=> Phosphoenolpyruvate. ATP + Pyruvate <=> ADP + Phosphoenolpyruvate (R00200, EC 2.7.1.40). Catalysed by pyruvate kinase: 134219596, 134226904.
- Pyruvate <=> Acetyl-CoA. Pyruvate + CoA + NAD+ <=> Acetyl-CoA + CO2 + NADH + H+ (R00209, EC 1.2.1.104). Catalysed by pyruvate dehydrogenase E1 component subunit alpha: 134202105, 134225488, 134225526; pyruvate dehydrogenase E1 component subunit beta: Pdhb (134226604); dihydrolipoyl dehydrogenase: 134226678; pyruvate dehydrogenase E2 component (dihydrolipoyllysine-residue acetyltransferase): muc (134212383).
- Succinate semialdehyde <=> Succinate. Succinate semialdehyde + NAD+ + H2O <=> Succinate + NADH + H+ (R00713, EC 1.2.1.24). Catalysed by succinate-semialdehyde dehydrogenase: Ssadh (134205376).
- Oxaloacetate <=> Phosphoenolpyruvate. GTP + Oxaloacetate <=> GDP + Phosphoenolpyruvate + CO2 (R00431, EC 4.1.1.32). Catalysed by phosphoenolpyruvate carboxykinase (GTP): 134223759, 134224072, 134226344.
- Oxaloacetate <=> Phosphoenolpyruvate. ITP + Oxaloacetate <=> IDP + Phosphoenolpyruvate + CO2 (R00726, EC 4.1.1.32). Catalysed by phosphoenolpyruvate carboxykinase (GTP): 134223759, 134224072, 134226344.
- L-Glutamate <=> L-Glutamine. 2 L-Glutamate + NAD+ <=> L-Glutamine + 2-Oxoglutarate + NADH + H+ (R00093, EC 1.4.1.14). Catalysed by glutamate synthase (NADH): 134209681.
- L-Glutamate <=> 2-Oxoglutarate. L-Glutamate + NAD+ + H2O <=> 2-Oxoglutarate + Ammonia + NADH + H+ (R00243, EC 1.4.1.3). Catalysed by glutamate dehydrogenase (NAD(P)+): Gdh, bb8.
- 2-Oxoglutarate <=> Succinyl-CoA. 2-Oxoglutarate + CoA + NAD+ <=> Succinyl-CoA + CO2 + NADH + H+ (R08549, EC 1.2.1.105). Catalysed by 2-oxoglutarate dehydrogenase E1 component: 134209650; dihydrolipoyl dehydrogenase: 134226678; 2-oxoglutarate dehydrogenase E2 component (dihydrolipoamide succinyltransferase): 134227533.
- L-Glutamate <=> 4-Aminobutanoate. L-Glutamate <=> 4-Aminobutanoate + CO2 (R00261, EC 4.1.1.15). Catalysed by glutamate decarboxylase: Gad1 (134211549).
- 4-Aminobutanoate <=> Succinate semialdehyde. 4-Aminobutanoate + 2-Oxoglutarate <=> Succinate semialdehyde + L-Glutamate (R01648, EC 2.6.1.19). Catalysed by 4-aminobutyrate aminotransferase / (S)-3-amino-2-methylpropionate transaminase: 134209183, 134215012, 134215016.
- L-Glutamate <=> L-Glutamyl-tRNA(Glu). tRNA(Glu) + L-Glutamate + ATP <=> L-Glutamyl-tRNA(Glu) + Diphosphate + AMP (R05578, EC 6.1.1.17). Catalysed by glutamyl-tRNA synthetase: GluRS-m (134224877); bifunctional glutamyl/prolyl-tRNA synthetase: GluProRS (134204876).
- 5-Aminolevulinate <=> Porphobilinogen. 2 5-Aminolevulinate <=> Porphobilinogen + 2 H2O (R00036, EC 4.2.1.24). Catalysed by porphobilinogen synthase: 134223541.
- Porphobilinogen <=> Hydroxymethylbilane. 4 Porphobilinogen + H2O <=> Hydroxymethylbilane + 4 Ammonia (R00084, EC 2.5.1.61). Catalysed by hydroxymethylbilane synthase: l(3)02640 (134227531).
- Hydroxymethylbilane <=> Uroporphyrinogen III. Hydroxymethylbilane <=> Uroporphyrinogen III + H2O (R03165, EC 4.2.1.75). Catalysed by uroporphyrinogen-III synthase: 134217737.
- Isocitrate <=> 2-Oxoglutarate. Isocitrate + NAD+ <=> 2-Oxoglutarate + CO2 + NADH + H+ (R00709, EC 1.1.1.41). Catalysed by isocitrate dehydrogenase (NAD+): Idh3b (134212160), Idh3a (134226885), Idh3g (134227196).
- 3-Phospho-D-glycerate <=> 3-Phosphonooxypyruvate. 3-Phospho-D-glycerate + NAD+ <=> 3-Phosphonooxypyruvate + NADH + H+ (R01513, EC 1.1.1.95). Catalysed by D-3-phosphoglycerate dehydrogenase / 2-oxoglutarate reductase: 134216329.
- D-Ribose 5-phosphate <=> 5-Phospho-alpha-D-ribose 1-diphosphate. ATP + D-Ribose 5-phosphate <=> AMP + 5-Phospho-alpha-D-ribose 1-diphosphate (R01049, EC 2.7.6.1). Catalysed by ribose-phosphate pyrophosphokinase: Prps (134210958).
- L-2-Aminoadipate 6-semialdehyde <=> L-2-Aminoadipate. L-2-Aminoadipate 6-semialdehyde + NAD+ + H2O <=> L-2-Aminoadipate + NADH + H+ (R03102, EC 1.2.1.31). Catalysed by aldehyde dehydrogenase family 7 member A1: Aldh7A1.
- L-2-Aminoadipate 6-semialdehyde <=> L-2-Aminoadipate. L-2-Aminoadipate 6-semialdehyde + NADP+ + H2O <=> L-2-Aminoadipate + NADPH + H+ (R03103, EC 1.2.1.31). Catalysed by aldehyde dehydrogenase family 7 member A1: Aldh7A1.
- L-Serine <=> 5,10-Methylenetetrahydromethanopterin. L-Serine + 5,6,7,8-Tetrahydromethanopterin <=> 5,10-Methylenetetrahydromethanopterin + Glycine + H2O (R09099, EC 2.1.2.1). Catalysed by glycine hydroxymethyltransferase: Shmt.
- 2-Phospho-D-glycerate <=> 3-Phospho-D-glycerate (R01518, EC 5.4.2.11). Catalysed by 2,3-bisphosphoglycerate-dependent phosphoglycerate mutase: 134205119, 134228008.
- alpha-D-Glucose 6-phosphate <=> beta-D-Fructose 6-phosphate (R02740, EC 5.3.1.9). Catalysed by glucose-6-phosphate isomerase: Pgi.
- Homogentisate <=> 4-Maleylacetoacetate. Homogentisate + Oxygen <=> 4-Maleylacetoacetate (R02519, EC 1.13.11.5). Catalysed by homogentisate 1,2-dioxygenase: hgo (134212669).
- 4-Maleylacetoacetate <=> 4-Fumarylacetoacetate (R03181, EC 5.2.1.2). Catalysed by maleylacetoacetate isomerase: 134225762.
- 3-Fumarylpyruvate <=> Fumarate + Pyruvate. 3-Fumarylpyruvate + H2O <=> Fumarate + Pyruvate (R01085, EC 3.7.1.5). Catalysed by acylpyruvate hydrolase: 134219221.
- S-(Hydroxymethyl)glutathione <=> S-Formylglutathione. S-(Hydroxymethyl)glutathione + NAD+ <=> S-Formylglutathione + NADH + H+ (R06983, EC 1.1.1.284). Catalysed by S-(hydroxymethyl)glutathione dehydrogenase / alcohol dehydrogenase: Fdh (134219757), 134219778, 134225439, 134225444.
- S-Formylglutathione <=> Formate. S-Formylglutathione + H2O <=> Formate + Glutathione (R00527, EC 3.1.2.12). Catalysed by S-formylglutathione hydrolase: 134226301.
- Xanthine <=> Urate. Xanthine + NAD+ + H2O <=> Urate + NADH + H+ (R02103, EC 1.17.1.4). Catalysed by xanthine dehydrogenase/oxidase: 134208732, 134211342, 134211344, 134211345, 134211347, 134211350, ry (134213669), 134213671, 134215572, 134215573, 134215575, 134215576.
- Urate <=> 5-Hydroxyisourate. Urate + Oxygen + H2O <=> 5-Hydroxyisourate + Hydrogen peroxide (R02106, EC 1.7.3.3). Catalysed by urate oxidase: 134204171, 134217788.
- 5-Hydroxyisourate <=> 5-Hydroxy-2-oxo-4-ureido-2,5-dihydro-1H-imidazole-5-carboxylate. 5-Hydroxyisourate + H2O <=> 5-Hydroxy-2-oxo-4-ureido-2,5-dihydro-1H-imidazole-5-carboxylate (R06601, EC 3.5.2.17). Catalysed by 5-hydroxyisourate hydrolase: 134215698.
- (S)-Allantoin <=> Allantoate. (S)-Allantoin + H2O <=> Allantoate (R02425, EC 3.5.2.5). Catalysed by allantoinase: 134207884.
- Allantoate <=> (S)-Ureidoglycolate + Urea. Allantoate + H2O <=> (S)-Ureidoglycolate + Urea (R02422, EC 3.5.3.4). Catalysed by allantoicase: 134203626.
- Ammonia <=> L-Glutamine. ATP + L-Glutamate + Ammonia <=> ADP + Orthophosphate + L-Glutamine (R00253, EC 6.3.1.2). Catalysed by glutamine synthetase: Gs2 (134204252), Gs1 (134213171).
- 1,3,7-Trimethyluric acid <=> 3,6,8-Trimethylallantoin. 1,3,7-Trimethyluric acid + Oxygen + 2 H2O <=> 3,6,8-Trimethylallantoin + CO2 + Hydrogen peroxide (R07981, EC 1.7.3.3). Catalysed by urate oxidase: 134204171, 134217788.
- 3'-Phosphoadenylyl sulfate <=> Adenylyl sulfate. 3'-Phosphoadenylyl sulfate + H2O <=> Adenylyl sulfate + Orthophosphate (R00508, EC 3.1.3.7). Catalysed by 3'(2'), 5'-bisphosphate nucleotidase: 134221965; Golgi-resident PAP phosphatase: 134205335.
- Sulfite <=> Sulfate. Sulfite + Oxygen + H2O <=> Sulfate + Hydrogen peroxide (R00533, EC 1.8.3.1). Catalysed by sulfite oxidase: shop (134225186).
- Hydrogen sulfide <=> S-Sulfanylglutathione. Hydrogen sulfide + Glutathione + Quinone <=> S-Sulfanylglutathione + Hydroquinone (R11929, EC 1.8.5.8). Catalysed by eukaryotic sulfide quinone oxidoreductase: Sqor (134225794).
- S-Sulfanylglutathione <=> Sulfite. S-Sulfanylglutathione + Oxygen + H2O <=> Glutathione + Sulfite (R08678, EC 1.13.11.18). Catalysed by sulfur dioxygenase: 134219738.
- Methanethiol <=> Hydrogen sulfide. Methanethiol + Oxygen + H2O <=> Hydrogen sulfide + Formaldehyde + Hydrogen peroxide (R01851, EC 1.8.3.4). Catalysed by methanethiol oxidase: 134227231, 134227233.
- D-Glucose 1-phosphate <=> UDP-glucose. UTP + D-Glucose 1-phosphate <=> Diphosphate + UDP-glucose (R00289, EC 2.7.7.9). Catalysed by UTP--glucose-1-phosphate uridylyltransferase: 134203699, 134225754.
- UDP-glucose <=> UDP-glucuronate. UDP-glucose + H2O + 2 NAD+ <=> UDP-glucuronate + 2 NADH + 2 H+ (R00286, EC 1.1.1.22). Catalysed by UDPglucose 6-dehydrogenase: sgl (134211307).
- O-Phospho-L-serine <=> L-Serine. O-Phospho-L-serine + H2O <=> L-Serine + Orthophosphate (R00582, EC 3.1.3.3). Catalysed by phosphoserine phosphatase: aay (134224444).
- Ethanol <=> Acetaldehyde. Ethanol + NADP+ <=> Acetaldehyde + NADPH + H+ (R00746, EC 1.1.1.2). Catalysed by alcohol dehydrogenase (NADP+): 134205051.
- Ethanol <=> Acetaldehyde. Ethanol + NAD+ <=> Acetaldehyde + NADH + H+ (R00754, EC 1.1.1.1). Catalysed by S-(hydroxymethyl)glutathione dehydrogenase / alcohol dehydrogenase: Fdh, 134219778, 134225439, 134225444.
- D-Fructose 1-phosphate <=> Glycerone phosphate. D-Fructose 1-phosphate <=> Glycerone phosphate + D-Glyceraldehyde (R02568, EC 4.1.2.13). Catalysed by fructose-bisphosphate aldolase, class I: 134220953.
- alpha-D-Glucose <=> beta-D-Glucose (R01602, EC 5.1.3.3). Catalysed by aldose 1-epimerase: 134221041.
- D-Glucono-1,5-lactone <=> D-Gluconic acid. D-Glucono-1,5-lactone + H2O <=> D-Gluconic acid (R01519, EC 3.1.1.17). Catalysed by gluconolactonase: 134203416, 134204685, 134216263, 134226896.
- beta-D-Glucose <=> beta-D-Glucose 6-phosphate. ATP + beta-D-Glucose <=> ADP + beta-D-Glucose 6-phosphate (R01600, EC 2.7.1.1). Catalysed by hexokinase: Hex-A (134224442).
- beta-D-Glucose <=> beta-D-Glucose 6-phosphate. beta-D-Glucose + ADP <=> beta-D-Glucose 6-phosphate + AMP (R09086, EC 2.7.1.147). Catalysed by ADP-dependent glucokinase: 134211329.
- alpha-D-Glucose <=> alpha-D-Glucose 6-phosphate. ATP + alpha-D-Glucose <=> ADP + alpha-D-Glucose 6-phosphate (R01786, EC 2.7.1.1). Catalysed by hexokinase: Hex-A.
- alpha-D-Glucose <=> alpha-D-Glucose 6-phosphate. alpha-D-Glucose + ADP <=> alpha-D-Glucose 6-phosphate + AMP (R09085, EC 2.7.1.147). Catalysed by ADP-dependent glucokinase: 134211329.
- D-Glucose 1-phosphate <=> alpha-D-Glucose 6-phosphate (R00959, EC 5.4.2.2). Catalysed by phosphoglucomutase: Pgm1 (134210614); phosphoglucomutase / phosphopentomutase: Pgm2a (134212127).
- Butanoyl-CoA <=> Crotonoyl-CoA. Butanoyl-CoA + FAD <=> FADH2 + Crotonoyl-CoA (R01175, EC 1.3.8.1). Catalysed by butyryl-CoA dehydrogenase: 134217942, 134219194, 134226868.
- Benzoyl phosphate <=> Benzoate. Benzoyl phosphate + H2O <=> Benzoate + Orthophosphate (R01421, EC 3.6.1.7). Catalysed by acylphosphatase: 134212132, 134219570.
- Pyridoxamine <=> Pyridoxal. Pyridoxamine + H2O + Oxygen <=> Pyridoxal + Ammonia + Hydrogen peroxide (R01710, EC 1.4.3.5). Catalysed by pyridoxamine 5'-phosphate oxidase: 134219273.
- Pyridoxine <=> Pyridoxal. Pyridoxine + Oxygen <=> Pyridoxal + Hydrogen peroxide (R01711, EC 1.4.3.5). Catalysed by pyridoxamine 5'-phosphate oxidase: 134219273.
- L-Threonine <=> Glycine. L-Threonine <=> Glycine + Acetaldehyde (R00751, EC 4.1.2.48). Catalysed by threonine aldolase: 134205345.
- (S)-Lactate <=> Pyruvate. (S)-Lactate + NAD+ <=> Pyruvate + NADH + H+ (R00703, EC 1.1.1.27). Catalysed by L-lactate dehydrogenase: 134211367.
- epsilon-Caprolactone <=> 6-Hydroxyhexanoic acid. epsilon-Caprolactone + H2O <=> 6-Hydroxyhexanoic acid (R03751, EC 3.1.1.17). Catalysed by gluconolactonase: 134203416, 134204685, 134216263, 134226896.
- 6-Hydroxyhexanoic acid <=> Adipate semialdehyde. 6-Hydroxyhexanoic acid + NADP+ <=> Adipate semialdehyde + NADPH + H+ (R05231, EC 1.1.1.2). Catalysed by alcohol dehydrogenase (NADP+): 134205051.
- 3-Hydroxy-3-(4-methylpent-3-en-1-yl)glutaryl-CoA <=> 7-Methyl-3-oxo-6-octenoyl-CoA. 3-Hydroxy-3-(4-methylpent-3-en-1-yl)glutaryl-CoA <=> 7-Methyl-3-oxo-6-octenoyl-CoA + Acetate (R08090, EC 4.1.3.4). Catalysed by hydroxymethylglutaryl-CoA lyase: 134217216.
- 3-Hydroxy-5-methylhex-4-enoyl-CoA <=> 5-Methyl-3-oxo-4-hexenoyl-CoA. 3-Hydroxy-5-methylhex-4-enoyl-CoA + NAD+ <=> 5-Methyl-3-oxo-4-hexenoyl-CoA + NADH + H+ (R08094, EC 1.1.1.35). Catalysed by 3-hydroxyacyl-CoA dehydrogenase: 134223523.
- O-Phospho-L-serine <=> 3-Phosphonooxypyruvate. O-Phospho-L-serine + 2-Oxoglutarate <=> 3-Phosphonooxypyruvate + L-Glutamate (R04173, EC 2.6.1.52). Catalysed by phosphoserine aminotransferase: 134226976.
- Chloroacetaldehyde <=> Chloroacetic acid. Chloroacetaldehyde + NAD+ + H2O <=> Chloroacetic acid + NADH + H+ (R05286, EC 1.2.1.3). Catalysed by aldehyde dehydrogenase (NAD+): 134211511, 134213118, 134217272, 134217273, Aldh, 134227156.
- trans-3-Chloro-2-propene-1-ol <=> trans-3-Chloroallyl aldehyde. trans-3-Chloro-2-propene-1-ol + NAD+ <=> trans-3-Chloroallyl aldehyde + NADH + H+ (R05233, EC 1.1.1.1). Catalysed by S-(hydroxymethyl)glutathione dehydrogenase / alcohol dehydrogenase: Fdh, 134219778, 134225439, 134225444.
- trans-3-Chloroallyl aldehyde <=> trans-3-Chloroacrylic acid. trans-3-Chloroallyl aldehyde + H2O <=> trans-3-Chloroacrylic acid + 2 H+ (R05237, EC 1.2.1.3). Catalysed by aldehyde dehydrogenase (NAD+): 134211511, 134213118, 134217272, 134217273, Aldh, 134227156.
- cis-3-Chloro-2-propene-1-ol <=> cis-3-Chloroallyl aldehyde. cis-3-Chloro-2-propene-1-ol + NAD+ <=> cis-3-Chloroallyl aldehyde + NADH + H+ (R05234, EC 1.1.1.1). Catalysed by S-(hydroxymethyl)glutathione dehydrogenase / alcohol dehydrogenase: Fdh, 134219778, 134225439, 134225444.
- cis-3-Chloroallyl aldehyde <=> cis-3-Chloroacrylic acid. cis-3-Chloroallyl aldehyde + H2O <=> cis-3-Chloroacrylic acid + 2 H+ (R05238, EC 1.2.1.3). Catalysed by aldehyde dehydrogenase (NAD+): 134211511, 134213118, 134217272, 134217273, Aldh, 134227156.
- Phenylacetaldehyde <=> Phenylacetic acid. Phenylacetaldehyde + NAD+ + H2O <=> Phenylacetic acid + NADH + H+ (R02536, EC 1.2.1.5). Catalysed by aldehyde dehydrogenase (NAD(P)+): 134211509.
- Phenylacetaldehyde <=> Phenylacetic acid. Phenylacetaldehyde + NADP+ + H2O <=> Phenylacetic acid + NADPH + H+ (R02537, EC 1.2.1.5). Catalysed by aldehyde dehydrogenase (NAD(P)+): 134211509.
- 1-Hydroxymethylnaphthalene <=> 1-Naphthaldehyde. 1-Hydroxymethylnaphthalene + NAD+ <=> 1-Naphthaldehyde + NADH + H+ (R06917, EC 1.1.1.1). Catalysed by S-(hydroxymethyl)glutathione dehydrogenase / alcohol dehydrogenase: Fdh, 134219778, 134225439, 134225444.
- (2-Naphthyl)methanol <=> 2-Naphthaldehyde. (2-Naphthyl)methanol + NAD+ <=> 2-Naphthaldehyde + NADH + H+ (R06927, EC 1.1.1.1). Catalysed by S-(hydroxymethyl)glutathione dehydrogenase / alcohol dehydrogenase: Fdh, 134219778, 134225439, 134225444.
- L-Fuconate <=> 2-Dehydro-3-deoxy-L-fuconate. L-Fuconate <=> 2-Dehydro-3-deoxy-L-fuconate + H2O (R03688, EC 4.2.1.68). Catalysed by L-fuconate dehydratase: 134218547.

Other genes on the map:
- 134213230: alpha-methylacyl-CoA racemase-like [K01796; EC 5.1.99.4]
- 134217478: alpha-methylacyl-CoA racemase-like [K01796; EC 5.1.99.4]

Modules complete in this genome:
- Pentose phosphate pathway (Pentose phosphate cycle) (M00004)
- Pentose phosphate pathway, oxidative phase, glucose-6P => ribulose-5P (M00006)
- Pentose phosphate pathway, non-oxidative phase, fructose-6P => ribose-5P (M00007)
